Inositol phosphate metabolism in Streptococcus agalactiae GB00279
Subsystem of AGORA2 Streptococcus agalactiae GB00279, a genome-scale metabolic model of Streptococcus agalactiae GB00279, version 2.01. It holds 6 reactions and 5 genes.

- ATP + myo-inositol 1,3,4,6-tetrakisphosphate(8-) => ADP + H+ + myo-inositol 1,3,4,5,6-pentakisphosphate(10-) in the cytosol. ATP:1D-Myo-Inositol-1, 3, 4, 6-Tetrakisphosphate 5-Phosphotransferase (EC 2.7.1.140), encoded by WP_000604244.1 or SAG0323_RS115160. Rhea 12720; KEGG R03478.
- H2O + myo-inositol hexakisphosphate(12-) <=> myo-inositol 1,3,4,5,6-pentakisphosphate(10-) + phosphate in the cytosol. myo-Inositol-hexakisphosphate 6-phosphohydrolase, encoded by SAG0323_RS111540.
- H2O + 1D-myo-inositol 1-phosphate(2-) => myo-inositol + phosphate in the cytosol. Myo-Inositol 1-Phosphatase (EC 3.1.3.25), encoded by SAG0323_RS118040. Rhea 27673; KEGG R01185; MetaNetX MNXR101570.
- H2O + 1D-myo-inositol 3-phosphate(2-) => myo-inositol + phosphate in the cytosol. Myo-Inositol 3-Phosphatase (EC 3.1.3.25), encoded by SAG0323_RS118040. Rhea 30742; KEGG R01187; MetaNetX MNXR101574.
- H2O + 1D-myo-inositol 4-phosphate(2-) => myo-inositol + phosphate in the cytosol. Myo-Inositol 4-Phosphatase (EC 3.1.3.25), encoded by SAG0323_RS118040. Rhea 30738; KEGG R01186; MetaNetX MNXR101579.
- ATP + 1-phosphatidyl-1D-myo-inositol 4-phosphate(3-) <=> ADP + H+ + phosphatidylinositol 4,5-bisphosphate in the cytosol. ATP:1-phosphatidyl-1D-myo-inositol-4-phosphate 5-phosphotransferase, encoded by QOR44_RS03075 [WP_001127193.1].